Pathway: Biosynthesis of amino acids - Pectobacterium punjabense
KEGG pathway ppuj01230
Organism: Pectobacterium punjabense (Prokaryotes > Bacteria > Enterobacteria > Pectobacterium)
The steps and any description are KEGG's general ones. This genome's genes are matched to them by orthology.
Class: Pathway map

Valine/isoleucine biosynthesis, pyruvate => valine / 2-oxobutanoate => isoleucine (module M00019, complete in this genome)
Step 1: Pyruvate => (S)-2-Acetolactate. (S)-2-Acetolactate + CO2 <=> 2 Pyruvate (R00226, EC 2.2.1.6). Catalysed by acetolactate synthase I/II/III large subunit: E2566_00985, alsS (E2566_03630), ilvI (E2566_18225), ilvB (E2566_18325); acetolactate synthase I/III small subunit: ilvN (E2566_18220), E2566_18330; acetolactate synthase II small subunit: ilvM (E2566_00990).
Step 2: (S)-2-Acetolactate <=> 3-Hydroxy-3-methyl-2-oxobutanoic acid (R05071, EC 1.1.1.86). Catalysed by ketol-acid reductoisomerase: ilvC (E2566_20450).
Step 3: 3-Hydroxy-3-methyl-2-oxobutanoic acid => (R)-2,3-Dihydroxy-3-methylbutanoate. (R)-2,3-Dihydroxy-3-methylbutanoate + NADP+ <=> 3-Hydroxy-3-methyl-2-oxobutanoic acid + NADPH + H+ (R04440, EC 1.1.1.86). Catalysed by ketol-acid reductoisomerase: ilvC.
- Alternative to steps 2-3: (S)-2-Acetolactate => (R)-2,3-Dihydroxy-3-methylbutanoate. (R)-2,3-Dihydroxy-3-methylbutanoate + NADP+ <=> (S)-2-Acetolactate + NADPH + H+ (R04439, EC 1.1.1.86). Catalysed by ketol-acid reductoisomerase: ilvC.
Step 4: (R)-2,3-Dihydroxy-3-methylbutanoate => 3-Methyl-2-oxobutanoic acid. (R)-2,3-Dihydroxy-3-methylbutanoate <=> 3-Methyl-2-oxobutanoic acid + H2O (R04441, EC 4.2.1.9). Catalysed by dihydroxy-acid dehydratase: ilvD (E2566_01000).
Step 5: 3-Methyl-2-oxobutanoic acid <=> L-Valine. L-Valine + 2-Oxoglutarate <=> 3-Methyl-2-oxobutanoic acid + L-Glutamate (R01214, EC 2.6.1.42). Catalysed by branched-chain amino acid aminotransferase: E2566_00995, E2566_14125.
Step 6: New starting compound: 2-Oxobutanoate => (S)-2-Aceto-2-hydroxybutanoate. Pyruvate + 2-Oxobutanoate <=> (S)-2-Aceto-2-hydroxybutanoate + CO2 (R08648, EC 2.2.1.6). Catalysed by acetolactate synthase I/II/III large subunit: E2566_00985, alsS, ilvI, ilvB; acetolactate synthase I/III small subunit: ilvN, E2566_18330; acetolactate synthase II small subunit: ilvM.
Step 7: (S)-2-Aceto-2-hydroxybutanoate <=> (R)-3-Hydroxy-3-methyl-2-oxopentanoate (R05069, EC 1.1.1.86). Catalysed by ketol-acid reductoisomerase: ilvC.
Step 8: (R)-3-Hydroxy-3-methyl-2-oxopentanoate => (R)-2,3-Dihydroxy-3-methylpentanoate. (R)-2,3-Dihydroxy-3-methylpentanoate + NADP+ <=> (R)-3-Hydroxy-3-methyl-2-oxopentanoate + NADPH + H+ (R05068, EC 1.1.1.86). Catalysed by ketol-acid reductoisomerase: ilvC.
Step 9: (R)-2,3-Dihydroxy-3-methylpentanoate => (S)-3-Methyl-2-oxopentanoic acid. (R)-2,3-Dihydroxy-3-methylpentanoate <=> (S)-3-Methyl-2-oxopentanoic acid + H2O (R05070, EC 4.2.1.9). Catalysed by dihydroxy-acid dehydratase: ilvD.
Step 10: (S)-3-Methyl-2-oxopentanoic acid <=> L-Isoleucine. L-Isoleucine + 2-Oxoglutarate <=> (S)-3-Methyl-2-oxopentanoic acid + L-Glutamate (R02199, EC 2.6.1.42). Catalysed by branched-chain amino acid aminotransferase: E2566_00995, E2566_14125.

Lysine biosynthesis, succinyl-DAP pathway, aspartate => lysine (module M00016, complete in this genome)
Step 1: L-Aspartate => 4-Phospho-L-aspartate. ATP + L-Aspartate <=> ADP + 4-Phospho-L-aspartate (R00480, EC 2.7.2.4). Catalysed by aspartate kinase: lysC (E2566_19115); bifunctional aspartokinase / homoserine dehydrogenase 1: thrA (E2566_18545); bifunctional aspartokinase / homoserine dehydrogenase 2: E2566_00835.
Step 2: 4-Phospho-L-aspartate => L-Aspartate 4-semialdehyde. L-Aspartate 4-semialdehyde + Orthophosphate + NADP+ <=> 4-Phospho-L-aspartate + NADPH + H+ (R02291, EC 1.2.1.11). Catalysed by aspartate-semialdehyde dehydrogenase: asd (E2566_20055).
Step 3: L-Aspartate 4-semialdehyde => (2S,4S)-4-Hydroxy-2,3,4,5-tetrahydrodipicolinate. L-Aspartate 4-semialdehyde + Pyruvate <=> (2S,4S)-4-Hydroxy-2,3,4,5-tetrahydrodipicolinate + H2O (R10147, EC 4.3.3.7). Catalysed by 4-hydroxy-tetrahydrodipicolinate synthase: E2566_00080, E2566_05285, dapA (E2566_06350), E2566_17900, E2566_19980.
Step 4: (2S,4S)-4-Hydroxy-2,3,4,5-tetrahydrodipicolinate => 2,3,4,5-Tetrahydrodipicolinate. 2,3,4,5-Tetrahydrodipicolinate + NAD+ + H2O <=> (2S,4S)-4-Hydroxy-2,3,4,5-tetrahydrodipicolinate + NADH + H+ (R04198, EC 1.17.1.8). Catalysed by 4-hydroxy-tetrahydrodipicolinate reductase: dapB (E2566_18450). Alternatively: 2,3,4,5-Tetrahydrodipicolinate + NADP+ + H2O <=> (2S,4S)-4-Hydroxy-2,3,4,5-tetrahydrodipicolinate + NADPH + H+ (R04199, EC 1.17.1.8). Catalysed by 4-hydroxy-tetrahydrodipicolinate reductase: dapB.
Step 5: 2,3,4,5-Tetrahydrodipicolinate => N-Succinyl-2-L-amino-6-oxoheptanedioate. Succinyl-CoA + 2,3,4,5-Tetrahydrodipicolinate + H2O <=> CoA + N-Succinyl-2-L-amino-6-oxoheptanedioate (R04365, EC 2.3.1.117). Catalysed by 2,3,4,5-tetrahydropyridine-2,6-dicarboxylate N-succinyltransferase: dapD (E2566_05415).
Step 6: N-Succinyl-2-L-amino-6-oxoheptanedioate => N-Succinyl-LL-2,6-diaminoheptanedioate. N-Succinyl-LL-2,6-diaminoheptanedioate + 2-Oxoglutarate <=> N-Succinyl-2-L-amino-6-oxoheptanedioate + L-Glutamate (R04475, EC 2.6.1.17). Catalysed by acetylornithine/N-succinyldiaminopimelate aminotransferase: E2566_19560.
Step 7: N-Succinyl-LL-2,6-diaminoheptanedioate => LL-2,6-Diaminoheptanedioate. N-Succinyl-LL-2,6-diaminoheptanedioate + H2O <=> Succinate + LL-2,6-Diaminoheptanedioate (R02734, EC 3.5.1.18). Catalysed by succinyl-diaminopimelate desuccinylase: dapE (E2566_06505).
Step 8: LL-2,6-Diaminoheptanedioate <=> meso-2,6-Diaminoheptanedioate (R02735, EC 5.1.1.7). Catalysed by diaminopimelate epimerase: dapF (E2566_20230).
Step 9: meso-2,6-Diaminoheptanedioate => L-Lysine. meso-2,6-Diaminoheptanedioate <=> L-Lysine + CO2 (R00451, EC 4.1.1.20). Catalysed by diaminopimelate decarboxylase: lysA (E2566_17510), E2566_19820.

Methionine biosynthesis, aspartate => homoserine => methionine (module M00017, complete in this genome)
Step 1: L-Aspartate => 4-Phospho-L-aspartate. Reaction R00480 (lysC, thrA, E2566_00835), as in step 1 of module M00016.
Step 2: 4-Phospho-L-aspartate => L-Aspartate 4-semialdehyde. Reaction R02291 (asd), as in step 2 of module M00016.
Step 3: L-Aspartate 4-semialdehyde => L-Homoserine. L-Homoserine + NAD+ <=> L-Aspartate 4-semialdehyde + NADH + H+ (R01773, EC 1.1.1.3). Catalysed by bifunctional aspartokinase / homoserine dehydrogenase 1: thrA; bifunctional aspartokinase / homoserine dehydrogenase 2: E2566_00835. Alternatively: L-Homoserine + NADP+ <=> L-Aspartate 4-semialdehyde + NADPH + H+ (R01775, EC 1.1.1.3). Catalysed by bifunctional aspartokinase / homoserine dehydrogenase 1: thrA; bifunctional aspartokinase / homoserine dehydrogenase 2: E2566_00835.
Step 4: L-Homoserine => O-Succinyl-L-homoserine. Succinyl-CoA + L-Homoserine <=> CoA + O-Succinyl-L-homoserine (R01777, EC 2.3.1.46). Catalysed by homoserine O-acetyltransferase/O-succinyltransferase: E2566_02240; homoserine O-succinyltransferase/O-acetyltransferase: metA (E2566_19175).
Step 5: O-Succinyl-L-homoserine => L-Cystathionine. O-Succinyl-L-homoserine + L-Cysteine <=> L-Cystathionine + Succinate (R03260, EC 2.5.1.48). Catalysed by cystathionine gamma-synthase: metB (E2566_00830).
Step 6: From the product of step 3: L-Homoserine => O-Phospho-L-homoserine. ATP + L-Homoserine <=> ADP + O-Phospho-L-homoserine (R01771, EC 2.7.1.39). Catalysed by homoserine kinase: thrB (E2566_18540).
Step 7: O-Phospho-L-homoserine => L-Cystathionine. Reaction R13363. No gene is listed for this step.
Step 8: L-Cystathionine => L-Homocysteine. L-Cystathionine + H2O <=> L-Homocysteine + Ammonia + Pyruvate (R01286, EC 4.4.1.13). Catalysed by cysteine-S-conjugate beta-lyase: metC (E2566_02000), metC (E2566_02360).
Step 9: L-Homocysteine => L-Methionine. 5-Methyltetrahydrofolate + L-Homocysteine <=> Tetrahydrofolate + L-Methionine (R00946, EC 2.1.1.13). Catalysed by 5-methyltetrahydrofolate--homocysteine methyltransferase: metH (E2566_19145). Alternatively: 5-Methyltetrahydropteroyltri-L-glutamate + L-Homocysteine <=> Tetrahydropteroyltri-L-glutamate + L-Methionine (R04405, EC 2.1.1.14). Catalysed by 5-methyltetrahydropteroyltriglutamate--homocysteine methyltransferase: E2566_15030, metE (E2566_20610).

Histidine biosynthesis, PRPP => histidine (module M00026, complete in this genome)
Step 1: 5-Phospho-alpha-D-ribose 1-diphosphate => 1-(5-Phospho-D-ribosyl)-ATP. 1-(5-Phospho-D-ribosyl)-ATP + Diphosphate <=> ATP + 5-Phospho-alpha-D-ribose 1-diphosphate (R01071, EC 2.4.2.17). Catalysed by ATP phosphoribosyltransferase: hisG (E2566_09360).
Step 2: 1-(5-Phospho-D-ribosyl)-ATP => Phosphoribosyl-AMP. 1-(5-Phospho-D-ribosyl)-ATP + H2O <=> Phosphoribosyl-AMP + Diphosphate (R04035, EC 3.6.1.31). Catalysed by phosphoribosyl-AMP cyclohydrolase / phosphoribosyl-ATP pyrophosphohydrolase: E2566_09325.
Step 3: Phosphoribosyl-AMP => 5-(5-Phospho-D-ribosylaminoformimino)-1-(5-phosphoribosyl)-imidazole-4-carboxamide. Phosphoribosyl-AMP + H2O <=> 5-(5-Phospho-D-ribosylaminoformimino)-1-(5-phosphoribosyl)-imidazole-4-carboxamide (R04037, EC 3.5.4.19). Catalysed by phosphoribosyl-AMP cyclohydrolase / phosphoribosyl-ATP pyrophosphohydrolase: E2566_09325.
Step 4: 5-(5-Phospho-D-ribosylaminoformimino)-1-(5-phosphoribosyl)-imidazole-4-carboxamide <=> N-(5'-Phospho-D-1'-ribulosylformimino)-5-amino-1-(5''-phospho-D-ribosyl)-4-imidazolecarboxamide (R04640, EC 5.3.1.16). Catalysed by phosphoribosylformimino-5-aminoimidazole carboxamide ribotide isomerase: hisA (E2566_09335).
Step 5: N-(5'-Phospho-D-1'-ribulosylformimino)-5-amino-1-(5''-phospho-D-ribosyl)-4-imidazolecarboxamide => D-erythro-1-(Imidazol-4-yl)glycerol 3-phosphate. N-(5'-Phospho-D-1'-ribulosylformimino)-5-amino-1-(5''-phospho-D-ribosyl)-4-imidazolecarboxamide + L-Glutamine <=> D-erythro-1-(Imidazol-4-yl)glycerol 3-phosphate + 1-(5'-Phosphoribosyl)-5-amino-4-imidazolecarboxamide + L-Glutamate (R04558, EC 4.3.2.10). Catalysed by imidazole glycerol-phosphate synthase subunit HisF: hisF (E2566_09330); imidazole glycerol-phosphate synthase subunit HisH: hisH (E2566_09340).
Step 6: D-erythro-1-(Imidazol-4-yl)glycerol 3-phosphate => 3-(Imidazol-4-yl)-2-oxopropyl phosphate. D-erythro-1-(Imidazol-4-yl)glycerol 3-phosphate <=> 3-(Imidazol-4-yl)-2-oxopropyl phosphate + H2O (R03457, EC 4.2.1.19). Catalysed by imidazoleglycerol-phosphate dehydratase / histidinol-phosphatase: hisB (E2566_09345).
Step 7: 3-(Imidazol-4-yl)-2-oxopropyl phosphate => L-Histidinol phosphate. L-Histidinol phosphate + 2-Oxoglutarate <=> 3-(Imidazol-4-yl)-2-oxopropyl phosphate + L-Glutamate (R03243, EC 2.6.1.9). Catalysed by histidinol-phosphate aminotransferase: hisC (E2566_09350), E2566_10925.
Step 8: L-Histidinol phosphate => L-Histidinol. L-Histidinol phosphate + H2O <=> L-Histidinol + Orthophosphate (R03013, EC 3.1.3.15). Catalysed by imidazoleglycerol-phosphate dehydratase / histidinol-phosphatase: hisB; histidinol-phosphatase: hisN (E2566_11225).
Step 9: L-Histidinol => L-Histidinal. L-Histidinol + NAD+ <=> L-Histidinal + NADH + H+ (R03012, EC 1.1.1.23). Catalysed by histidinol dehydrogenase: hisD (E2566_09355).
Step 10: L-Histidinal => L-Histidine. L-Histidinal + H2O + NAD+ <=> L-Histidine + NADH + H+ (R01163, EC 1.1.1.23). Catalysed by histidinol dehydrogenase: hisD.

Shikimate pathway, phosphoenolpyruvate + erythrose-4P => chorismate (module M00022, complete in this genome)
Step 1: Phosphoenolpyruvate + D-Erythrose 4-phosphate => 2-Dehydro-3-deoxy-D-arabino-heptonate 7-phosphate. Phosphoenolpyruvate + D-Erythrose 4-phosphate + H2O <=> 2-Dehydro-3-deoxy-D-arabino-heptonate 7-phosphate + Orthophosphate (R01826, EC 2.5.1.54). Catalysed by 3-deoxy-7-phosphoheptulonate synthase: aroG (E2566_06980), E2566_12775, E2566_16280.
Step 2: 2-Dehydro-3-deoxy-D-arabino-heptonate 7-phosphate => 3-Dehydroquinate. 2-Dehydro-3-deoxy-D-arabino-heptonate 7-phosphate <=> 3-Dehydroquinate + Orthophosphate (R03083, EC 4.2.3.4). Catalysed by 3-dehydroquinate synthase: aroB (E2566_19710).
Step 3: 3-Dehydroquinate => 3-Dehydroshikimate. 3-Dehydroquinate <=> 3-Dehydroshikimate + H2O (R03084, EC 4.2.1.10). Catalysed by 3-dehydroquinate dehydratase II: aroQ (E2566_01520).
Step 4: 3-Dehydroshikimate => Shikimate. Shikimate + NADP+ <=> 3-Dehydroshikimate + NADPH + H+ (R02413, EC 1.1.1.25). Catalysed by shikimate dehydrogenase: aroE (E2566_19220).
Step 5: Shikimate => Shikimate 3-phosphate. ATP + Shikimate <=> ADP + Shikimate 3-phosphate (R02412, EC 2.7.1.71). Catalysed by shikimate kinase: aroL (E2566_05690), aroK (E2566_19715).
Step 6: Shikimate 3-phosphate => 5-O-(1-Carboxyvinyl)-3-phosphoshikimate. Phosphoenolpyruvate + Shikimate 3-phosphate <=> Orthophosphate + 5-O-(1-Carboxyvinyl)-3-phosphoshikimate (R03460, EC 2.5.1.19). Catalysed by 3-phosphoshikimate 1-carboxyvinyltransferase: aroA (E2566_09305).
Step 7: 5-O-(1-Carboxyvinyl)-3-phosphoshikimate => Chorismate. 5-O-(1-Carboxyvinyl)-3-phosphoshikimate <=> Chorismate + Orthophosphate (R01714, EC 4.2.3.5). Catalysed by chorismate synthase: aroC (E2566_14685).

Tryptophan biosynthesis, chorismate => tryptophan (module M00023, complete in this genome)
Step 1: Chorismate => Anthranilate. Chorismate + Ammonia <=> Anthranilate + Pyruvate + H2O (R00985, EC 4.1.3.27). Catalysed by anthranilate synthase component I: E2566_10700; anthranilate synthase component II: E2566_10695. Alternatively: Chorismate + L-Glutamine <=> Anthranilate + Pyruvate + L-Glutamate (R00986, EC 4.1.3.27). Catalysed by anthranilate synthase component I: E2566_10700; anthranilate synthase component II: E2566_10695.
Step 2: Anthranilate => N-(5-Phospho-D-ribosyl)anthranilate. N-(5-Phospho-D-ribosyl)anthranilate + Diphosphate <=> Anthranilate + 5-Phospho-alpha-D-ribose 1-diphosphate (R01073, EC 2.4.2.18). Catalysed by anthranilate phosphoribosyltransferase: trpD (E2566_10690).
Step 3: N-(5-Phospho-D-ribosyl)anthranilate <=> 1-(2-Carboxyphenylamino)-1-deoxy-D-ribulose 5-phosphate (R03509, EC 5.3.1.24). Catalysed by indole-3-glycerol phosphate synthase / phosphoribosylanthranilate isomerase: trpCF (E2566_10685).
Step 4: 1-(2-Carboxyphenylamino)-1-deoxy-D-ribulose 5-phosphate => Indoleglycerol phosphate. 1-(2-Carboxyphenylamino)-1-deoxy-D-ribulose 5-phosphate <=> Indoleglycerol phosphate + CO2 + H2O (R03508, EC 4.1.1.48). Catalysed by indole-3-glycerol phosphate synthase / phosphoribosylanthranilate isomerase: trpCF.
Step 5: Indoleglycerol phosphate => L-Tryptophan. L-Serine + Indoleglycerol phosphate <=> L-Tryptophan + D-Glyceraldehyde 3-phosphate + H2O (R02722, EC 4.2.1.20). Catalysed by tryptophan synthase alpha chain: trpA (E2566_10675); tryptophan synthase beta chain: trpB (E2566_10680).

Glycolysis, core module involving three-carbon compounds (module M00002, complete in this genome)
Step 1: Glycerone phosphate <=> D-Glyceraldehyde 3-phosphate. D-Glyceraldehyde 3-phosphate <=> Glycerone phosphate (R01015, EC 5.3.1.1). Catalysed by triosephosphate isomerase (TIM): tpiA (E2566_00720).
Step 2: D-Glyceraldehyde 3-phosphate <=> 3-Phospho-D-glyceroyl phosphate. D-Glyceraldehyde 3-phosphate + Orthophosphate + NAD+ <=> 3-Phospho-D-glyceroyl phosphate + NADH + H+ (R01061, EC 1.2.1.12). Catalysed by glyceraldehyde 3-phosphate dehydrogenase (phosphorylating): gapA (E2566_10485).
Step 3: 3-Phospho-D-glyceroyl phosphate <=> 3-Phospho-D-glycerate. ATP + 3-Phospho-D-glycerate <=> ADP + 3-Phospho-D-glyceroyl phosphate (R01512, EC 2.7.2.3). Catalysed by phosphoglycerate kinase: E2566_18710.
Step 4: 3-Phospho-D-glycerate <=> 2-Phospho-D-glycerate. 2-Phospho-D-glycerate <=> 3-Phospho-D-glycerate (R01518, EC 5.4.2.11). Catalysed by 2,3-bisphosphoglycerate-dependent phosphoglycerate mutase: gpmA (E2566_07000); 2,3-bisphosphoglycerate-dependent phosphoglycerate mutase: gpmB (E2566_18575).
Step 5: 2-Phospho-D-glycerate <=> Phosphoenolpyruvate. 2-Phospho-D-glycerate <=> Phosphoenolpyruvate + H2O (R00658, EC 4.2.1.11). Catalysed by enolase 1/2/3: E2566_17040.
Step 6: Phosphoenolpyruvate => Pyruvate. ATP + Pyruvate <=> ADP + Phosphoenolpyruvate (R00200, EC 2.7.1.40). Catalysed by pyruvate kinase: pyk (E2566_09810), pykF (E2566_12685), pyk (E2566_17485).

Ornithine biosynthesis, glutamate => ornithine (module M00028, complete in this genome)
Step 1: L-Glutamate => N-Acetyl-L-glutamate. Acetyl-CoA + L-Glutamate <=> CoA + N-Acetyl-L-glutamate (R00259, EC 2.3.1.1). Catalysed by amino-acid N-acetyltransferase: E2566_05255.
Step 2: N-Acetyl-L-glutamate => N-Acetyl-L-glutamate 5-phosphate. ATP + N-Acetyl-L-glutamate <=> ADP + N-Acetyl-L-glutamate 5-phosphate (R02649, EC 2.7.2.8). Catalysed by acetylglutamate kinase: argB (E2566_01035).
Step 3: N-Acetyl-L-glutamate 5-phosphate => N-Acetyl-L-glutamate 5-semialdehyde. N-Acetyl-L-glutamate 5-semialdehyde + Orthophosphate + NADP+ <=> N-Acetyl-L-glutamate 5-phosphate + NADPH + H+ (R03443, EC 1.2.1.38). Catalysed by N-acetyl-gamma-glutamyl-phosphate reductase: argC (E2566_01030).
Step 4: N-Acetyl-L-glutamate 5-semialdehyde => N-Acetylornithine. N-Acetylornithine + 2-Oxoglutarate <=> N-Acetyl-L-glutamate 5-semialdehyde + L-Glutamate (R02283, EC 2.6.1.11). Catalysed by acetylornithine/N-succinyldiaminopimelate aminotransferase: E2566_19560.
Step 5: N-Acetylornithine => L-Ornithine. N-Acetylornithine + H2O <=> Acetate + L-Ornithine (R00669, EC 3.5.1.16). Catalysed by acetylornithine deacetylase: argE (E2566_01025).

Pentose phosphate pathway, non-oxidative phase, fructose-6P => ribose-5P (module M00007, complete in this genome)
Step 1: D-Fructose 6-phosphate + D-Glyceraldehyde 3-phosphate <=> D-Erythrose 4-phosphate + D-Xylulose 5-phosphate (R01067, EC 2.2.1.1). Catalysed by transketolase: E2566_12255, E2566_12260, tkt (E2566_18720).
Step 2: D-Erythrose 4-phosphate + D-Fructose 6-phosphate <=> Sedoheptulose 7-phosphate + D-Glyceraldehyde 3-phosphate. Sedoheptulose 7-phosphate + D-Glyceraldehyde 3-phosphate <=> D-Erythrose 4-phosphate + D-Fructose 6-phosphate (R08575, EC 2.2.1.2). Catalysed by transaldolase: tal (E2566_18525).
Step 3: Sedoheptulose 7-phosphate + D-Glyceraldehyde 3-phosphate <=> D-Ribose 5-phosphate + D-Xylulose 5-phosphate (R01641, EC 2.2.1.1). Catalysed by transketolase: E2566_12255, E2566_12260, tkt.
Step 4: D-Xylulose 5-phosphate <=> D-Ribulose 5-phosphate. D-Ribulose 5-phosphate <=> D-Xylulose 5-phosphate (R01529, EC 5.1.3.1). Catalysed by ribulose-phosphate 3-epimerase: E2566_19695.
Step 5: D-Ribulose 5-phosphate <=> D-Ribose 5-phosphate. D-Ribose 5-phosphate <=> D-Ribulose 5-phosphate (R01056, EC 5.3.1.6). Catalysed by ribose 5-phosphate isomerase A: rpiA (E2566_18620).

Serine biosynthesis, glycerate-3P => serine (module M00020, complete in this genome)
Step 1: 3-Phospho-D-glycerate <=> 3-Phosphonooxypyruvate. 3-Phospho-D-glycerate + NAD+ <=> 3-Phosphonooxypyruvate + NADH + H+ (R01513, EC 1.1.1.95). Catalysed by D-3-phosphoglycerate dehydrogenase / 2-oxoglutarate reductase: serA (E2566_18615).
Step 2: 3-Phosphonooxypyruvate <=> O-Phospho-L-serine. O-Phospho-L-serine + 2-Oxoglutarate <=> 3-Phosphonooxypyruvate + L-Glutamate (R04173, EC 2.6.1.52). Catalysed by phosphoserine aminotransferase: serC (E2566_09300).
Step 3: O-Phospho-L-serine => L-Serine. O-Phospho-L-serine + H2O <=> L-Serine + Orthophosphate (R00582, EC 3.1.3.3). Catalysed by phosphoserine phosphatase: E2566_02795.

Phenylalanine biosynthesis, chorismate => phenylpyruvate => phenylalanine (module M00024, complete in this genome)
Step 1: Chorismate <=> Prephenate (R01715, EC 5.4.99.5). Catalysed by chorismate mutase: E2566_07285; chorismate mutase / prephenate dehydratase: pheA (E2566_16270); chorismate mutase / prephenate dehydrogenase: tyrA (E2566_16275).
Step 2: Prephenate => Phenylpyruvate. Prephenate <=> Phenylpyruvate + H2O + CO2 (R01373, EC 4.2.1.51). Catalysed by chorismate mutase / prephenate dehydratase: pheA.
Step 3: Phenylpyruvate => L-Phenylalanine. L-Phenylalanine + 2-Oxoglutarate <=> Phenylpyruvate + L-Glutamate (R00694, EC 2.6.1.1, 2.6.1.57, 2.6.1.9). Catalysed by aspartate aminotransferase: E2566_09560; histidinol-phosphate aminotransferase: hisC, E2566_10925; aromatic-amino-acid transaminase: E2566_17605.

Tyrosine biosynthesis, chorismate => HPP => tyrosine (module M00025, complete in this genome)
Step 1: Chorismate => Prephenate. Reaction R01715 (E2566_07285, pheA, tyrA), as in step 1 of module M00024.
Step 2: Prephenate => 3-(4-Hydroxyphenyl)pyruvate. Prephenate + NAD+ <=> 3-(4-Hydroxyphenyl)pyruvate + CO2 + NADH + H+ (R01728, EC 1.3.1.12). Catalysed by chorismate mutase / prephenate dehydrogenase: tyrA.
Step 3: 3-(4-Hydroxyphenyl)pyruvate => L-Tyrosine. L-Tyrosine + 2-Oxoglutarate <=> 3-(4-Hydroxyphenyl)pyruvate + L-Glutamate (R00734, EC 2.6.1.1, 2.6.1.57, 2.6.1.9). Catalysed by aspartate aminotransferase: E2566_09560; histidinol-phosphate aminotransferase: hisC, E2566_10925; aromatic-amino-acid transaminase: E2566_17605.

Citrate cycle, first carbon oxidation, oxaloacetate => 2-oxoglutarate (module M00010, complete in this genome)
Step 1: Oxaloacetate + Acetyl-CoA => Citrate. Citrate + CoA <=> Acetyl-CoA + H2O + Oxaloacetate (R00351, EC 2.3.3.1). Catalysed by citrate synthase: E2566_06835, E2566_19865.
Step 2: Citrate => Isocitrate. Citrate <=> cis-Aconitate + H2O (R01325, EC 4.2.1.3). Catalysed by aconitate hydratase: acnA (E2566_12300); aconitate hydratase 2 / 2-methylisocitrate dehydratase: acnB (E2566_17970). Then: Isocitrate <=> cis-Aconitate + H2O (R01900, EC 4.2.1.3). Catalysed by aconitate hydratase: acnA; aconitate hydratase 2 / 2-methylisocitrate dehydratase: acnB. Alternatively: Citrate <=> Isocitrate (R01324, EC 4.2.1.3). Catalysed by aconitate hydratase: acnA; aconitate hydratase 2 / 2-methylisocitrate dehydratase: acnB.
Step 3: Isocitrate => 2-Oxoglutarate. Isocitrate + NADP+ <=> Oxalosuccinate + NADPH + H+ (R01899, EC 1.1.1.42). Catalysed by isocitrate dehydrogenase: E2566_10015. Then: Oxalosuccinate <=> 2-Oxoglutarate + CO2 (R00268, EC 1.1.1.42). Catalysed by isocitrate dehydrogenase: E2566_10015. Alternatively: Isocitrate + NADP+ <=> 2-Oxoglutarate + CO2 + NADPH + H+ (R00267, EC 1.1.1.42). Catalysed by isocitrate dehydrogenase: E2566_10015.

Proline biosynthesis, glutamate => proline (module M00015, complete in this genome)
Step 1: L-Glutamate => L-Glutamyl 5-phosphate. ATP + L-Glutamate <=> ADP + L-Glutamyl 5-phosphate (R00239, EC 2.7.2.11). Catalysed by glutamate 5-kinase: proB (E2566_16525).
Step 2: L-Glutamyl 5-phosphate => L-Glutamate 5-semialdehyde. L-Glutamate 5-semialdehyde + Orthophosphate + NADP+ <=> L-Glutamyl 5-phosphate + NADPH + H+ (R03313, EC 1.2.1.41). Catalysed by glutamate-5-semialdehyde dehydrogenase: proA (E2566_16520).
Step 3: L-Glutamate 5-semialdehyde => (S)-1-Pyrroline-5-carboxylate. L-Glutamate 5-semialdehyde <=> (S)-1-Pyrroline-5-carboxylate + H2O (R03314). Non-enzymatic.
Step 4: (S)-1-Pyrroline-5-carboxylate => L-Proline. L-Proline + NADP+ <=> (S)-1-Pyrroline-5-carboxylate + NADPH + H+ (R01251, EC 1.5.1.2). Catalysed by pyrroline-5-carboxylate reductase: E2566_17355.

Arginine biosynthesis, ornithine => arginine (module M00844, complete in this genome)
Step 1: Carbamoyl phosphate + L-Ornithine => L-Citrulline. Carbamoyl phosphate + L-Ornithine <=> Orthophosphate + L-Citrulline (R01398, EC 2.1.3.3). Catalysed by ornithine carbamoyltransferase: argF (E2566_02215).
Step 2: L-Citrulline + L-Aspartate => N-(L-Arginino)succinate. ATP + L-Citrulline + L-Aspartate <=> AMP + Diphosphate + N-(L-Arginino)succinate (R01954, EC 6.3.4.5). Catalysed by argininosuccinate synthase: argG (E2566_21035).
Step 3: N-(L-Arginino)succinate => L-Arginine + Fumarate. N-(L-Arginino)succinate <=> Fumarate + L-Arginine (R01086, EC 4.3.2.1). Catalysed by argininosuccinate lyase: argH (E2566_01040).

Cysteine biosynthesis, serine => cysteine (module M00021, complete in this genome)
Step 1: L-Serine => O-Acetyl-L-serine. L-Serine + Acetyl-CoA <=> O-Acetyl-L-serine + CoA (R00586, EC 2.3.1.30). Catalysed by serine O-acetyltransferase: cysE (E2566_20630).
Step 2: O-Acetyl-L-serine + Hydrogen sulfide => L-Cysteine. O-Acetyl-L-serine + Hydrogen sulfide <=> L-Cysteine + Acetate (R00897, EC 2.5.1.47). Catalysed by cysteine synthase: cysK (E2566_04290), E2566_05960.

Isoleucine biosynthesis, pyruvate => 2-oxobutanoate (module M00535, partly present)
Step 1: Pyruvate => (R)-2-Methylmalate. Reaction R07399. No gene is listed for this step.
Step 2: (R)-2-Methylmalate => 2-Methylmaleate. (R)-2-Methylmalate <=> 2-Methylmaleate + H2O (R03896, EC 4.2.1.35). Catalysed by 3-isopropylmalate/(R)-2-methylmalate dehydratase large subunit: leuC (E2566_18245); 3-isopropylmalate/(R)-2-methylmalate dehydratase small subunit: leuD (E2566_18250).
Step 3: 2-Methylmaleate => D-erythro-3-Methylmalate. 2-Methylmaleate + H2O <=> D-erythro-3-Methylmalate (R03898, EC 4.2.1.35). Catalysed by 3-isopropylmalate/(R)-2-methylmalate dehydratase large subunit: leuC; 3-isopropylmalate/(R)-2-methylmalate dehydratase small subunit: leuD.
Step 4: D-erythro-3-Methylmalate => 2-Oxobutanoate. 2-Oxobutanoate + CO2 + NADH + H+ <=> D-erythro-3-Methylmalate + NAD+ (R00994, EC 1.1.1.85). Catalysed by 3-isopropylmalate dehydrogenase: leuB (E2566_18240).

Cysteine biosynthesis, methionine => cysteine (module M00609, partly present)
Step 1: L-Methionine => S-Adenosyl-L-methionine. Orthophosphate + Diphosphate + S-Adenosyl-L-methionine <=> ATP + L-Methionine + H2O (R00177, EC 2.5.1.6). Catalysed by S-adenosylmethionine synthetase: metK (E2566_18750).
Step 2: S-Adenosyl-L-methionine => S-Adenosyl-L-homocysteine. Reaction R10404. No gene is listed for this step.
Step 3: S-Adenosyl-L-homocysteine => S-Ribosyl-L-homocysteine. S-Adenosyl-L-homocysteine + H2O <=> S-Ribosyl-L-homocysteine + Adenine (R00194, EC 3.2.2.9). Catalysed by adenosylhomocysteine nucleosidase: mtnN (E2566_15995).
Step 4: S-Ribosyl-L-homocysteine => L-Homocysteine. S-Ribosyl-L-homocysteine <=> (S)-4,5-Dihydroxypentane-2,3-dione + L-Homocysteine (R01291, EC 4.4.1.21). Catalysed by S-ribosylhomocysteine lyase: luxS (E2566_16330).
Step 5: L-Homocysteine => L-Cystathionine. Reaction R10305. No gene is listed for this step.
Step 6: L-Cystathionine => L-Cysteine. Reaction R01001. No gene is listed for this step.

Formaldehyde assimilation, ribulose monophosphate pathway (module M00345, partly present)
Step 1: D-Ribulose 5-phosphate + Formaldehyde <=> D-arabino-Hex-3-ulose 6-phosphate. Reaction R05338. No gene is listed for this step.
Step 2: D-arabino-Hex-3-ulose 6-phosphate <=> D-Fructose 6-phosphate. Reaction R05339. No gene is listed for this step.
Step 3: D-Fructose 6-phosphate <=> D-Fructose 1,6-bisphosphate. ATP + D-Fructose 6-phosphate <=> ADP + D-Fructose 1,6-bisphosphate (R00756, EC 2.7.1.11). Catalysed by 6-phosphofructokinase 1: E2566_10440, pfkA (E2566_20525).
Step 4: D-Fructose 1,6-bisphosphate <=> D-Glyceraldehyde 3-phosphate. D-Fructose 1,6-bisphosphate <=> Glycerone phosphate + D-Glyceraldehyde 3-phosphate (R01068, EC 4.1.2.13). Catalysed by fructose-bisphosphate aldolase, class II: E2566_01905, E2566_01910, fbaA (E2566_18705).

Further reactions
- N-Acetyl-L-citrulline => L-Citrulline. N-Acetyl-L-citrulline + H2O <=> Acetate + L-Citrulline (R09107, EC 3.5.1.16). Catalysed by acetylornithine deacetylase: argE.
- L-Threonine => 2-Oxobutanoate. L-Threonine <=> 2-Oxobutanoate + Ammonia (R00996, EC 4.3.1.19). Catalysed by threonine dehydratase: ilvA (E2566_01005), E2566_07830.
- O-Phospho-L-homoserine => L-Threonine. O-Phospho-L-homoserine + H2O <=> L-Threonine + Orthophosphate (R01466, EC 4.2.3.1). Catalysed by threonine synthase: thrC (E2566_18535).
- Prephenate => L-Arogenate. Oxaloacetate + L-Arogenate <=> L-Aspartate + Prephenate (R01731, EC 2.6.1.57). Catalysed by aromatic-amino-acid transaminase: E2566_17605.
- L-Arogenate => L-Phenylalanine. L-Arogenate <=> L-Phenylalanine + H2O + CO2 (R00691, EC 4.2.1.51). Catalysed by chorismate mutase / prephenate dehydratase: pheA.
- L-Serine + L-Homocysteine => L-Cystathionine. L-Serine + L-Homocysteine <=> L-Cystathionine + H2O (R01290, EC 4.2.1.22). Catalysed by cystathionine beta-synthase: E2566_19815.
- D-Ribose 5-phosphate => 5-Phospho-alpha-D-ribose 1-diphosphate. ATP + D-Ribose 5-phosphate <=> AMP + 5-Phospho-alpha-D-ribose 1-diphosphate (R01049, EC 2.7.6.1). Catalysed by ribose-phosphate pyrophosphokinase: E2566_11140.
- L-Aspartate 4-semialdehyde => L-2,4-Diaminobutanoate. L-Glutamate + L-Aspartate 4-semialdehyde <=> 2-Oxoglutarate + L-2,4-Diaminobutanoate (R06977, EC 2.6.1.76). Catalysed by diaminobutyrate-2-oxoglutarate transaminase: E2566_10950.
- 3-Methyl-2-oxobutanoic acid => alpha-Isopropylmalate. alpha-Isopropylmalate + CoA <=> Acetyl-CoA + 3-Methyl-2-oxobutanoic acid + H2O (R01213, EC 2.3.3.13). Catalysed by 2-isopropylmalate synthase: leuA (E2566_18235).
- alpha-Isopropylmalate => (2R,3S)-3-Isopropylmalate. (2R,3S)-3-Isopropylmalate <=> alpha-Isopropylmalate (R10170, EC 4.2.1.33). Catalysed by 3-isopropylmalate/(R)-2-methylmalate dehydratase large subunit: leuC; 3-isopropylmalate/(R)-2-methylmalate dehydratase small subunit: leuD.
- (2R,3S)-3-Isopropylmalate => 4-Methyl-2-oxopentanoate. (2R,3S)-3-Isopropylmalate + NAD+ <=> 4-Methyl-2-oxopentanoate + CO2 + NADH + H+ (R10052, EC 1.1.1.85). Catalysed by 3-isopropylmalate dehydrogenase: leuB.
- L-Aspartate <=> Oxaloacetate. L-Aspartate + 2-Oxoglutarate <=> Oxaloacetate + L-Glutamate (R00355, EC 2.6.1.1). Catalysed by aspartate aminotransferase: E2566_09560.
- L-Aspartate => L-Asparagine. ATP + L-Aspartate + Ammonia <=> AMP + Diphosphate + L-Asparagine (R00483, EC 6.3.1.1). Catalysed by aspartate--ammonia ligase: E2566_21575.
- L-Glutamate => L-Glutamine. ATP + L-Glutamate + Ammonia <=> ADP + Orthophosphate + L-Glutamine (R00253, EC 6.3.1.2). Catalysed by glutamine synthetase: E2566_21430.
- L-Glutamine => L-Glutamate. 2 L-Glutamate + NADP+ <=> L-Glutamine + 2-Oxoglutarate + NADPH + H+ (R00114, EC 1.4.1.13). Catalysed by glutamate synthase (NADPH) large chain: gltB (E2566_01780); glutamate synthase (NADPH) small chain: E2566_01775.
- Glycine <=> L-Serine. 5,10-Methylenetetrahydrofolate + Glycine + H2O <=> Tetrahydrofolate + L-Serine (R00945, EC 2.1.2.1). Catalysed by glycine hydroxymethyltransferase: E2566_15690, E2566_19480.
- L-Serine => Pyruvate. L-Serine <=> Pyruvate + Ammonia (R00220, EC 4.3.1.17, 4.3.1.19). Catalysed by L-serine dehydratase: sdaA (E2566_10305), E2566_15190; threonine dehydratase: ilvA, E2566_07830.
- 2-Oxoglutarate <=> L-Glutamate. L-Alanine + 2-Oxoglutarate <=> Pyruvate + L-Glutamate (R00258, EC 2.6.1.2). Catalysed by alanine-synthesizing transaminase: E2566_14500.
- (S)-1-Pyrroline-5-carboxylate => L-Proline. L-Proline + NAD+ <=> (S)-1-Pyrroline-5-carboxylate + NADH + H+ (R01248, EC 1.5.1.2). Catalysed by pyrroline-5-carboxylate reductase: E2566_17355.
- O-Phospho-L-serine => L-Cysteine. O-Phospho-L-serine + Hydrogen sulfide <=> L-Cysteine + Orthophosphate (R07274, EC 2.5.1.47). Catalysed by cysteine synthase: cysK, E2566_05960.
- O-Acetyl-L-serine => S-Sulfo-L-cysteine. O-Acetyl-L-serine + Thiosulfate <=> S-Sulfo-L-cysteine + Acetate (R03132, EC 2.5.1.144). Catalysed by S-sulfo-L-cysteine synthase (O-acetyl-L-serine-dependent): cysM (E2566_04245).
- L-Histidinol => L-Histidine. L-Histidinol + 2 NAD+ + H2O <=> L-Histidine + 2 NADH + 2 H+ (R01158, EC 1.1.1.23). Catalysed by histidinol dehydrogenase: hisD.
- L-Leucine <=> 4-Methyl-2-oxopentanoate. L-Leucine + 2-Oxoglutarate <=> 4-Methyl-2-oxopentanoate + L-Glutamate (R01090, EC 2.6.1.42). Catalysed by branched-chain amino acid aminotransferase: E2566_00995, E2566_14125.

Modules complete in this genome
- Valine/isoleucine biosynthesis, pyruvate => valine / 2-oxobutanoate => isoleucine (M00019)
- Serine biosynthesis, glycerate-3P => serine (M00020)
- Cysteine biosynthesis, serine => cysteine (M00021)
- Shikimate pathway, phosphoenolpyruvate + erythrose-4P => chorismate (M00022)
- Tryptophan biosynthesis, chorismate => tryptophan (M00023)
- Phenylalanine biosynthesis, chorismate => phenylpyruvate => phenylalanine (M00024)
- Tyrosine biosynthesis, chorismate => HPP => tyrosine (M00025)
- Histidine biosynthesis, PRPP => histidine (M00026)
- Ornithine biosynthesis, glutamate => ornithine (M00028)
- Citrate cycle, first carbon oxidation, oxaloacetate => 2-oxoglutarate (M00010)
- Glycolysis, core module involving three-carbon compounds (M00002)
- PRPP biosynthesis, ribose-5P => PRPP (M00005)
- Pentose phosphate pathway, non-oxidative phase, fructose-6P => ribose-5P (M00007)
- Proline biosynthesis, glutamate => proline (M00015)
- Lysine biosynthesis, succinyl-DAP pathway, aspartate => lysine (M00016)
- Methionine biosynthesis, aspartate => homoserine => methionine (M00017)
- Threonine biosynthesis, aspartate => homoserine => threonine (M00018)
- Isoleucine biosynthesis, threonine => 2-oxobutanoate => isoleucine (M00570)
- Leucine biosynthesis, 2-oxoisovalerate => 2-oxoisocaproate (M00432)
- Arginine biosynthesis, ornithine => arginine (M00844)
